One subsystem of Citrobacter_youngae_Metacyc (JunGeng/Microbiota-D3), a genome-scale metabolic model of Citrobacter youngae: 6 reactions and 5 genes.

reaction | equation | compartment | EC | gene rule | PMID
L-aspartate oxidase | L-aspartate + oxygen -> hydrogen peroxide + 2-iminosuccinate + H+ | system | 1.4.3.16 | WP_061068365.1 | -
quinolinate synthase | glycerone phosphate + 2-iminosuccinate -> phosphate + quinolinate + 2 H2O | system | 2.5.1.72 | WP_124021284.1 | -
quinolinate phosphoribosyl transferase (decarboxylating);quinolinate phosphoribosyltransferase (decarboxylating);nicotinate-nucleotide pyrophosphorylase | 2 H+ + 5-phospho-alpha-D-ribose 1-diphosphate + quinolinate -> CO2 + beta-nicotinate D-ribonucleotide + diphosphate | system | 2.4.2.19 | nadC [WP_048213473.1] | -
nicotinate mononucleotide adenylyltransferase;nicotinate-mononucleotide adenylyltransferase;nicotinamide mononucleotide adenylyltransferase;nicotinate nucleotide adenylyltransferase | ATP + beta-nicotinate D-ribonucleotide + H+ -> nicotinate adenine dinucleotide + diphosphate | system | 2.7.7.18 | nadD [WP_086523834.1] | -
NAD+ synthetase, NH3-dependent | ammonium + ATP + nicotinate adenine dinucleotide -> AMP + NAD+ + diphosphate + H+ | system | 6.3.1.5 | WP_101741717.1 | -
glutamine-dependent NAD(+) synthetase;glutamine-dependent NAD synthase;NAD synthetase (glutamine dependent);NAD+ synthetase, glutamine dependent | ATP + nicotinate adenine dinucleotide + L-glutamine + H2O -> AMP + L-glutamate + NAD+ + diphosphate + H+ | system | 6.3.5.1 | WP_101741717.1 | -

Genes: WP_061068365.1, nadC, WP_124021284.1, nadD, WP_101741717.1

Subsystem: NAD de novo biosynthesis I (from aspartate)